Nucleotide interconversion in Streptococcus pneumoniae GA49138
Subsystem of AGORA2 Streptococcus pneumoniae GA49138, a genome-scale metabolic model of Streptococcus pneumoniae GA49138, version 2.01. It holds 53 reactions and 24 genes.

1. Adenylate Kinase (ADK1), EC 2.7.4.3
   AMP + ATP ⇌ 2 ADP  (cytosol)
   Genes: 760851.3.219_17.peg
   Rhea 12976; KEGG R00127; MetaNetX MNXR95450

2. adenylate kinase (Inorganic triphosphate) (ADK2), EC 2.7.4.3
   AMP + triphosphate(5-) ⇌ ADP + Diphosphate  (cytosol)
   Genes: SPAR110_RS04275
   MetaNetX MNXR480

3. Adentylate Kinase (GTP) (ADK3), EC 2.7.4.10, 2.7.4.4
   AMP + GTP ⇌ ADP + GDP  (cytosol)
   Genes: 760851.3.219_17.peg
   MetaNetX MNXR95452

4. Adenylate Cyclase (ADNCYC), EC 4.6.1.1
   ATP → 3,5-cyclic AMP(1-) + Diphosphate  (cytosol)
   Genes: SPAR110_RS08115 or SPAR110_RS08115
   Rhea 15392; KEGG R00089; MetaNetX MNXR95444

5. ADPribose Diphosphatase (ADPRDP), EC 3.6.1.13
   ADPribose + Water → AMP + 2 proton + alpha-D-Ribose 5-phosphate  (cytosol)
   Genes: SPAR110_RS07745
   MetaNetX MNXR95480

6. 3, 5-Bisphosphate Nucleotidase (BPNT), EC 3.1.3.7, 3.1.3.97
   Water + adenosine 3,5-bismonophosphate(4-) → AMP + hydrogenphosphate  (cytosol)
   Rhea 10043; KEGG R00188; MetaNetX MNXR96321

7. ATPcytidine 5-Phosphotransferase (CYTDK1), EC 2.7.1.213, 2.7.1.48
   ATP + Cytidine → ADP + CMP + proton  (cytosol)
   Genes: SPAR110_RS08720
   Rhea 24677; KEGG R00513; MetaNetX MNXR97041

8. cytidine kinase (GTP) (CYTDK2), EC 2.7.1.213, 2.7.1.48
   Cytidine + GTP → CMP + GDP + proton  (cytosol)
   Genes: SPAR110_RS08720
   Rhea 28165; KEGG R00517; MetaNetX MNXR97042

9. Cytidylate Kinase (CMP) (CYTK1), EC 2.7.4.14, 2.7.4.25
   ATP + CMP ⇌ ADP + CDP  (cytosol)
   Genes: SPAR110_RS10495
   Rhea 11603; KEGG R00512; MetaNetX MNXR97047

10. adenylate kinase (CTP) (ADK5)
   AMP + CTP ⇌ ADP + CDP  (cytosol)
   Genes: 760851.3.219_17.peg

11. Nucleoside-Diphosphate Kinase (ATP:CDP) (NDPK3), EC 2.7.4.6
   ATP + CDP ⇌ ADP + CTP  (cytosol)
   Genes: SPAR110_RS12385
   Rhea 25240; KEGG R00570; MetaNetX MNXR101936

12. ribonucleoside-triphosphate reductase (CTP) (RNTR3), EC 1.17.4.2
   CTP + Reduced thioredoxin → dCTP + Water + Oxidized thioredoxin  (cytosol)
   Genes: SPAR110_RS04140 or SPAR110_RS15360
   KEGG R02022; MetaNetX MNXR104076

13. adenylate kinase (dCTP) (ADK8)
   AMP + dCTP ⇌ ADP + dCDP  (cytosol)
   Genes: 760851.3.219_17.peg

14. Cytidylate Kinase (dCMP) (CYTK2), EC 2.7.4.13, 2.7.4.14, 2.7.4.25
   ATP + dCMP ⇌ ADP + dCDP  (cytosol)
   Genes: SPAR110_RS10495
   Rhea 25097; KEGG R01665; MetaNetX MNXR97053

15. Nucleoside-Diphosphate Kinase (ATP:dCDP) (NDPK7), EC 2.7.4.6
   ATP + dCDP ⇌ ADP + dCTP  (cytosol)
   Genes: SPAR110_RS12385
   Rhea 27681; KEGG R02326; MetaNetX MNXR101939

16. Ribonucleoside-Diphosphate Reductase (CDP) (RNDR3), EC 1.17.4.1
   CDP + Reduced thioredoxin → dCDP + Water + Oxidized thioredoxin  (cytosol)
   Genes: SPAR110_RS08600 and SPAR110_RS08595 and SPAR110_RS03930
   KEGG R02024; MetaNetX MNXR104064

17. Deoxyguanylate Kinase (dGMP:ATP) (DGK1), EC 2.7.4.12, 2.7.4.13, 2.7.4.8
   ATP + dGMP ⇌ ADP + dGDP  (cytosol)
   Genes: SPAR110_RS11150
   Rhea 12700; KEGG R02090; MetaNetX MNXR97320

18. adenylate kinase (dGTP) (ADK9)
   AMP + dGTP ⇌ ADP + dGDP  (cytosol)
   Genes: 760851.3.219_17.peg

19. Nucleoside-Diphosphate Kinase (ATP:dGDP) (NDPK5), EC 2.7.4.6
   ATP + dGDP ⇌ ADP + dGTP  (cytosol)
   Genes: SPAR110_RS12385
   Rhea 27693; KEGG R01857; MetaNetX MNXR96118

20. Deoxyuridine Kinase (ATP:Deoxyuridine) (DURIK1), EC 2.7.1.145, 2.7.1.21
   ATP + Deoxyuridine → ADP + dUMP + proton  (cytosol)
   Genes: SPAR110_RS08480
   Rhea 28209; KEGG R02099; MetaNetX MNXR97817

21. Thymidylate Synthase (TMDS), EC 2.1.1.45
   dUMP + 5,10-Methylenetetrahydrofolate → 7,8-Dihydrofolate + dTMP  (cytosol)
   Genes: 760851.3.640_20.peg
   KEGG R02101; MetaNetX MNXR104889

22. DTMP Kinase (DTMPK), EC 2.7.4.12, 2.7.4.13, 2.7.4.9
   ATP + dTMP → ADP + dTDP  (cytosol)
   Genes: SPAR110_RS07495
   Rhea 13520; KEGG R02094; MetaNetX MNXR97804

23. adenylate kinase (dTTP) (ADK10)
   AMP + dTTP ⇌ ADP + dTDP  (cytosol)
   Genes: 760851.3.219_17.peg

24. Nucleoside-Diphosphate Kinase (ATP:dTDP) (NDPK4), EC 2.7.4.6
   ATP + dTDP ⇌ ADP + dTTP  (cytosol)
   Genes: SPAR110_RS12385
   Rhea 27685; KEGG R02093; MetaNetX MNXR101937

25. Deoxyuridine Phosphorylase (DURIPP), EC 2.4.2.1, 2.4.2.2, 2.4.2.3, 2.4.2.4
   Deoxyuridine + hydrogenphosphate ⇌ 2-Deoxy-D-ribose 1-phosphate + uracil  (cytosol)
   Genes: SPAR110_RS07005 or SPAR110_RS06985
   Rhea 22827; KEGG R02484; MetaNetX MNXR97818

26. Nucleoside-Diphosphate Kinase (ATP:GDP) (NDPK1), EC 2.7.4.6
   ATP + GDP ⇌ ADP + GTP  (cytosol)
   Genes: SPAR110_RS12385
   Rhea 27689; KEGG R00330; MetaNetX MNXR96119

27. Nucleoside-Diphosphate Kinase (ATP:UDP) (NDPK2), EC 2.7.4.6
   ATP + UDP ⇌ ADP + UTP  (cytosol)
   Genes: 760851.3.1893_16.peg
   Rhea 25101; KEGG R00156; MetaNetX MNXR101935

28. CTP Synthase (NH3) (CTPS1), EC 6.3.4.2
   ATP + Ammonium + UTP → ADP + CTP + 2 proton + hydrogenphosphate  (cytosol)
   Genes: SPAR110_RS05505
   Rhea 16600; KEGG R00571; MetaNetX MNXR96944

29. UTPcytidine 5-phosphotransferase (CYTDK4), EC 2.7.1.48
   Cytidine + UTP → CMP + proton + UDP  (cytosol)
   Genes: SPAR110_RS08720
   MetaNetX MNXR73672

30. ribonucleoside-triphosphate reductase (UTP) (RNTR4), EC 1.17.4.2
   Reduced thioredoxin + UTP → dUTP + Water + Oxidized thioredoxin  (cytosol)
   Genes: SPAR110_RS04140 or SPAR110_RS15360
   KEGG R02023; MetaNetX MNXR104079

31. adenylate kinase (dUTP) (ADK11)
   AMP + dUTP ⇌ ADP + dUDP  (cytosol)
   Genes: 760851.3.219_17.peg

32. Nucleoside-Diphosphate Kinase (ATP:dUDP) (NDPK6), EC 2.7.4.6
   ATP + dUDP ⇌ ADP + dUTP  (cytosol)
   Genes: SPAR110_RS12385
   Rhea 28585; KEGG R02331; MetaNetX MNXR101938

33. Uridine triphosphate:AMP phosphotransferase (UTPATPT), EC 2.7.4.10
   AMP + UTP ⇌ ADP + UDP  (cytosol)
   Genes: 760851.3.219_17.peg
   MetaNetX MNXR73615

34. Purine-Nucleoside Phosphorylase (Adenosine) (PUNP1), EC 2.4.2.1
   Adenosine + hydrogenphosphate ⇌ Adenine + alpha-D-Ribose 1-phosphate  (cytosol)
   Genes: SPAR110_RS06985 or SPAR110_RS07005
   Rhea 27645; KEGG R01561; MetaNetX MNXR103343

35. Purine-Nucleoside Phosphorylase (Xanthosine) (PUNP7), EC 2.4.2.-, 2.4.2.1
   hydrogenphosphate + xanthosine ⇌ alpha-D-Ribose 1-phosphate + Xanthine  (cytosol)
   Genes: SPAR110_RS06985 or SPAR110_RS07005
   Rhea 27641; KEGG R02297; MetaNetX MNXR103349

36. Ribonucleoside-Diphosphate Reductase (ADP) (RNDR1), EC 1.17.4.1
   ADP + Reduced thioredoxin → dADP + Water + Oxidized thioredoxin  (cytosol)
   Genes: SPAR110_RS08600 and SPAR110_RS08595 and SPAR110_RS03930
   KEGG R02017; MetaNetX MNXR104060

37. adenylate kinase (dATP) (ADK7)
   AMP + dATP ⇌ ADP + dADP  (cytosol)
   Genes: 760851.3.219_17.peg

38. guanylate kinase (GMPdATP) (GK2), EC 2.7.4.8
   dATP + GMP ⇌ dADP + GDP  (cytosol)
   Genes: SPAR110_RS11150
   MetaNetX MNXR69139

39. Nucleoside-Diphosphate Kinase (ATP:dADP) (NDPK8), EC 2.7.4.6
   ATP + dADP ⇌ ADP + dATP  (cytosol)
   Genes: SPAR110_RS12385
   Rhea 27677; KEGG R01137; MetaNetX MNXR101940

40. ATP:AMP Phosphotransferase Ec:2.7.4.11 (r0345)
   ATP + dAMP(2-) ⇌ ADP + dADP  (cytosol)
   Genes: SPAR110_RS04275
   MetaNetX MNXR68634

41. Ribonucleoside-Diphosphate Reductase (GDP) (RNDR2), EC 1.17.4.1
   GDP + Reduced thioredoxin → dGDP + Water + Oxidized thioredoxin  (cytosol)
   Genes: SPAR110_RS08595 and SPAR110_RS08600 and SPAR110_RS03930
   KEGG R02019; MetaNetX MNXR104062

42. Ribonucleoside-Diphosphate Reductase (UDP) (RNDR4), EC 1.17.4.1
   Reduced thioredoxin + UDP → dUDP + Water + Oxidized thioredoxin  (cytosol)
   Genes: SPAR110_RS03930 and SPAR110_RS08600 and SPAR110_RS08595
   KEGG R02018; MetaNetX MNXR104066

43. ribonucleoside-triphosphate reductase (ATP) (RNTR1), EC 1.17.4.2
   ATP + Reduced thioredoxin → dATP + Water + Oxidized thioredoxin  (cytosol)
   Genes: SPAR110_RS15360 or SPAR110_RS04140
   KEGG R02014; MetaNetX MNXR104070

44. ribonucleoside-triphosphate reductase (GTP) (RNTR2), EC 1.17.4.2
   GTP + Reduced thioredoxin → dGTP + Water + Oxidized thioredoxin  (cytosol)
   Genes: SPAR110_RS04140 or SPAR110_RS15360
   KEGG R02020; MetaNetX MNXR104073

45. Thymidine Kinase (ATP:Thymidine) (TMDK1), EC 2.7.1.145, 2.7.1.21
   ATP + Thymidine → ADP + dTMP + proton  (cytosol)
   Genes: SPAR110_RS08480
   KEGG R01567; MetaNetX MNXR104885

46. UMP Kinase (UMPK), EC 2.7.4.14, 2.7.4.22, 2.7.4.4
   ATP + UMP ⇌ ADP + UDP  (cytosol)
   KEGG R00158; MetaNetX MNXR105118

47. Adenylosuccinate Synthase (ADSS), EC 6.3.4.4
   L-aspartate + GTP + IMP → N6-(1,2-Dicarboxyethyl)-AMP + GDP + 2 proton + hydrogenphosphate  (cytosol)
   Genes: 760851.3.5.peg
   Rhea 15756; KEGG R01135; MetaNetX MNXR95495

48. ITPcytidine 5-phosphotransferase (CYTDK3), EC 2.7.4.14
   Cytidine + ITP(3-) → CMP + proton + IDP(3-)  (cytosol)
   Genes: SPAR110_RS10495
   MetaNetX MNXR73711

49. Nucleoside-Diphosphate Kinase (ATP:IDP) (NDPK9), EC 2.7.4.6
   ATP + IDP(3-) ⇌ ADP + ITP(3-)  (cytosol)
   Genes: SPAR110_RS12385
   Rhea 30350; KEGG R00722; MetaNetX MNXR101941

50. Guanylate Kinase (GMP:ATP) (GK1), EC 2.7.4.8
   ATP + GMP ⇌ ADP + GDP  (cytosol)
   Genes: SPAR110_RS11150
   Rhea 20783; KEGG R00332; MetaNetX MNXR100144

51. GMP Reductase (GMPR), EC 1.7.1.7
   GMP + 2 proton + Nicotinamide adenine dinucleotide phosphate - reduced → IMP + Nicotinamide adenine dinucleotide phosphate + Ammonium  (cytosol)
   Genes: 760851.3.1182.peg
   Rhea 17188; KEGG R01134; MetaNetX MNXR100382

52. IMP Dehydrogenase (IMPD), EC 1.1.1.205
   Water + IMP + Nicotinamide adenine dinucleotide → proton + Nicotinamide adenine dinucleotide - reduced + Xanthosine 5-phosphate  (cytosol)
   Genes: 760851.3.1360_19.peg
   Rhea 11711; KEGG R01130; MetaNetX MNXR100830

53. GMP Synthase (GMPS2), EC 6.3.5.2
   ATP + L-glutamine + Water + Xanthosine 5-phosphate → AMP + L-glutamate + GMP + 2 proton + Diphosphate  (cytosol)
   Genes: 760851.3.2166_17.peg
   Rhea 11683; KEGG R01231; MetaNetX MNXR100384